Cardiolipin Biosynthesis CL(18:1(11Z)/22:5(7Z,10Z,13Z,16Z,19Z)/22:5(7Z,10Z,13Z,16Z,19Z)/18:2(9Z,12Z)) (SMP0079040, PW080056)

Organism: Bos taurus
Category: Metabolic

Description:
Cardiolipin (CL) is an important component of the inner mitochondrial membrane where it constitutes about 20% of the total lipid composition. It is essential for the optimal function of numerous enzymes that are involved in mitochondrial energy metabolism. (Wikipedia) Cardiolipin biosynthesis occurs mainly in the mitochondria, but there also exists an alternative synthesis route for CDP-diacylglycerol that takes place in the endoplasmic reticulum. This second route may supplement this pathway. All membrane-localized enzymes are coloured dark green in the image. First, dihydroxyacetone phosphate (or glycerone phosphate) from glycolysis is used by the cytosolic enzyme glycerol-3-phosphate dehydrogenase [NAD(+)] to synthesize sn-glycerol 3-phosphate. Second, the mitochondrial outer membrane enzyme glycerol-3-phosphate acyltransferase esterifies an acyl-group to the sn-1 position of sn-glycerol 3-phosphate to form 1-acyl-sn-glycerol 3-phosphate (lysophosphatidic acid or LPA). Third, the enzyme 1-acyl-sn-glycerol-3-phosphate acyltransferase converts LPA into phosphatidic acid (PA or 1,2-diacyl-sn-glycerol 3-phosphate) by esterifying an acyl-group to the sn-2 position of the glycerol backbone. PA is then transferred to the inner mitochondrial membrane to continue cardiolipin synthesis. Fourth, magnesium-dependent phosphatidate cytidylyltransferase catalyzes the conversion of PA into CDP-diacylglycerol. Fifth, CDP-diacylglycerol--glycerol-3-phosphate 3-phosphatidyltransferase synthesizes phosphatidylglycerophosphate (PGP). Sixth, phosphatidylglycerophosphatase and protein-tyrosine phosphatase dephosphorylates PGP to form phosphatidylglycerol (PG). Last, cardiolipin synthase catalyzes the synthesis of cardiolipin by transferring a phosphatidyl group from a second CDP-diacylglycerol to PG. It requires a divalent metal cation cofactor.

Steps:
1. NADH + Dihydroxyacetone phosphate + Hydrogen Ion => NAD + Glycerol 3-phosphate; catalysed by Glycerol-3-phosphate dehydrogenase [NAD(+)], cytoplasmic (GPD1)
2. Glycerol 3-phosphate + cis-Vaccenoyl-CoA => Coenzyme A + LPA(18:1(11Z)/0:0); catalysed by Dihydroxyacetone phosphate acyltransferase (GNPAT)
3. Clupanodonoyl-CoA + LPA(18:1(11Z)/0:0) => Coenzyme A + PA(18:1(11Z)/22:5(7Z,10Z,13Z,16Z,19Z)); catalysed by 1-acyl-sn-glycerol-3-phosphate acyltransferase delta (AGPAT4)
4. Transport: PA(18:1(11Z)/22:5(7Z,10Z,13Z,16Z,19Z)) [Mitochondrial Outer Membrane] => PA(18:1(11Z)/22:5(7Z,10Z,13Z,16Z,19Z)) [Mitochondrial Inner Membrane]
5. Cytidine triphosphate + PA(18:1(11Z)/22:5(7Z,10Z,13Z,16Z,19Z)) => CDP-DG(18:1(11Z)/22:5(7Z,10Z,13Z,16Z,19Z)) + Pyrophosphate; catalysed by Phosphatidate cytidylyltransferase 2 (CDS2); EC 2.7.7.41
6. CDP-DG(18:1(11Z)/22:5(7Z,10Z,13Z,16Z,19Z)) + Glycerol 3-phosphate => Cytidine monophosphate + PGP(18:1(11Z)/22:5(7Z,10Z,13Z,16Z,19Z)); catalysed by CDP-diacylglycerol--glycerol-3-phosphate 3-phosphatidyltransferase, mitochondrial (PGS1); EC 2.7.8.5
7. Water + PGP(18:1(11Z)/22:5(7Z,10Z,13Z,16Z,19Z)) => Phosphate + PG(18:1(11Z)/22:5(7Z,10Z,13Z,16Z,19Z)); catalysed by Protein tyrosine phosphatase, mitochondrial 1 (PTPMT1)
8. CDP-DG(22:5(7Z,10Z,13Z,16Z,19Z)/18:2(9Z,12Z)) + PG(18:1(11Z)/22:5(7Z,10Z,13Z,16Z,19Z)) => Cytidine monophosphate + CL(18:1(11Z)/22:5(7Z,10Z,13Z,16Z,19Z)/22:5(7Z,10Z,13Z,16Z,19Z)/18:2(9Z,12Z)); catalysed by CRLS1 protein (CRLS1)

Linked pathways:
Glycolysis via Dihydroxyacetone phosphate

Proteins:
Glycerol-3-phosphate dehydrogenase [NAD(+)], cytoplasmic (GPD1, Q5EA88); Phosphatidate cytidylyltransferase 2 (CDS2, A0JNC1); Dihydroxyacetone phosphate acyltransferase (GNPAT, A4IF87); CDP-diacylglycerol--glycerol-3-phosphate 3-phosphatidyltransferase, mitochondrial (PGS1, Q2KJ28); CRLS1 protein (CRLS1, A5PJS7); Protein tyrosine phosphatase, mitochondrial 1 (PTPMT1, Q2NKZ7); 1-acyl-sn-glycerol-3-phosphate acyltransferase delta (AGPAT4, Q5E9R2)

Metabolites:
CDP-DG(18:1(11Z)/22:5(7Z,10Z,13Z,16Z,19Z)); CDP-DG(22:5(7Z,10Z,13Z,16Z,19Z)/18:2(9Z,12Z)); CL(18:1(11Z)/22:5(7Z,10Z,13Z,16Z,19Z)/22:5(7Z,10Z,13Z,16Z,19Z)/18:2(9Z,12Z)); Clupanodonoyl-CoA; Coenzyme A; Cytidine monophosphate; Cytidine triphosphate; Dihydroxyacetone phosphate; Glycerol 3-phosphate; Hydrogen Ion; LPA(18:1(11Z)/0:0); NAD; NADH; PA(18:1(11Z)/22:5(7Z,10Z,13Z,16Z,19Z)); PG(18:1(11Z)/22:5(7Z,10Z,13Z,16Z,19Z)); PGP(18:1(11Z)/22:5(7Z,10Z,13Z,16Z,19Z)); Phosphate; Pyrophosphate; Water; cis-Vaccenoyl-CoA